Lipoic acid metabolism in Saccharomyces cerevisiae S288C
Subsystem of Model Exported from COBRA Toolbox (hongzhonglu/yeast_GEM_multi_omics_analysis), a genome-scale metabolic model of Saccharomyces cerevisiae S288C. It holds 4 reactions and 2 genes.

1. octanoyl-[acp]:protein N6-octanoyltransferase (r_4280)
   octanoyl-ACP + Apoprotein ⇌ ACP1 + Protein N6-(octanoyl)lysine  (cytoplasm)
   Genes: LIP2 [YLR239C]
   Note: added after new annotation (PR #142)

2. lipoyl-[acp]:protein N6-lipoyltransferase (r_4281)
   Apoprotein + Lipoyl-[acp] ⇌ ACP1 + Protein N6-(lipoyl)lysine  (cytoplasm)
   Genes: LIP2 [YLR239C]
   Note: added after new annotation (PR #142)

3. protein N6-(octanoyl)lysine:sulfur sulfurtransferase (r_4323)
   2 S-adenosyl-L-methionine + Protein N6-(octanoyl)lysine + 2 Sulfur donor ⇌ 2 L-methionine + Protein N6-(lipoyl)lysine + 2 5'-Deoxyadenosine  (cytoplasm)
   Genes: LIP5 [YOR196C]
   Note: added after new annotation (PR #142)

4. octanoyl-[acp]:sulfur sulfurtransferase (r_4324)
   octanoyl-ACP + 2 S-adenosyl-L-methionine + 2 Sulfur donor ⇌ 2 L-methionine + Lipoyl-[acp] + 2 5'-Deoxyadenosine  (cytoplasm)
   Genes: LIP5 [YOR196C]
   Note: added after new annotation (PR #142)